# Cardiolipin Biosynthesis CL(14:1(9Z)/18:1(9Z)/18:1(9Z)/20:1(11Z)) (PW011343)

Organism: Saccharomyces cerevisiae S288C
Source: YMDB

## Proteins
Probable 1-acyl-sn-glycerol-3-phosphate acyltransferase (SLC1, YDL052C, P33333); Glycerol-3-phosphate O-acyltransferase 1 (GPT1, YBL011W, P32784); Glycerol-3-phosphate O-acyltransferase 2 (GPT2, YKR067W, P36148); Lysophospholipid acyltransferase (ALE1, YOR175C, Q08548); CDP-diacylglycerol--glycerol-3-phosphate 3-phosphatidyltransferase (PGS1, YCL004W, P25578); Phosphatidate cytidylyltransferase (CDS1, YBR029C, P38221); Cardiolipin synthase (CRD1, YDL142C, Q07560); Lipase 5 (TGL5, YOR081C, Q12043); Lipase 4 (TGL4, YKR089C, P36165); Phosphatidylglycerophosphatase GEP4, mitochondrial (GEP4, YHR100C, P38812); Taz1p (N1NWI7); Cld1p (N1P9W4); Mitochondrial distribution and morphology protein 35 (MDM35, YKL053C-A, O60200); Mitochondrial distribution and morphology protein 10 (MDM10, YAL010C, P18409); Maintenance of mitochondrial morphology protein 1 (MMM1, YLL006W, P41800); Mitochondrial distribution and morphology protein 34 (MDM34, YGL219C, P53083); Phosphatidate cytidylyltransferase, mitochondrial (TAM41, YGR046W, P53230); Protein UPS1, mitochondrial (UPS1, YLR193C, Q05776); Lysophosphatidic acid:oleoyl-CoA acyltransferase 1 (LOA1, YPR139C, Q06508); Mitochondrial distribution and morphology protein 12 (MDM12, YOL009C, Q92328)

## Metabolites
Coenzyme A; Glycerol 3-phosphate; Pyrophosphate; LPA(16:0/0:0); Cytidine triphosphate; Palmityl-CoA; Dihydroxyacetone phosphate; Cytidine monophosphate; NADPH; NADP; hexadec-2-enoyl-CoA; palmitoyl-CoA; hydron; water; phosphate; PA(16:0/16:1(9Z)); CL(14:1(9Z)/18:1(9Z)/18:1(9Z)/20:1(11Z)); 1-MLCL(0:0/16:0/16:0/16:0); 2-MLCL(16:0/16:0/16:0/0:0); CDP-DG(14:1(9Z)/18:1(9Z)); CDP-DG(18:1(9Z)/20:1(11Z)); PA(14:1(9Z)/18:1(9Z)); PGP(14:1(9Z)/18:1(9Z)); PG(14:1(9Z)/18:1(9Z)); Glycerone phosphate

## Reactions of these enzymes among the pathway's metabolites
1. PA(14:1(9Z)/18:1(9Z)) + Hydrogen Ion + Cytidine triphosphate => Pyrophosphate + CDP-DG(14:1(9Z)/18:1(9Z)); enzyme: Phosphatidate cytidylyltransferase (CDS1), Phosphatidate cytidylyltransferase, mitochondrial (TAM41)
2. CDP-DG(14:1(9Z)/18:1(9Z)) + Glycerol 3-phosphate => PGP(14:1(9Z)/18:1(9Z)) + Hydrogen Ion + Cytidine monophosphate; enzyme: CDP-diacylglycerol--glycerol-3-phosphate 3-phosphatidyltransferase (PGS1)
3. PGP(14:1(9Z)/18:1(9Z)) + Water => Phosphate + PG(14:1(9Z)/18:1(9Z)); enzyme: Phosphatidylglycerophosphatase GEP4, mitochondrial (GEP4)
4. PG(14:1(9Z)/18:1(9Z)) + CDP-DG(18:1(9Z)/20:1(11Z)) => Cytidine monophosphate + Hydrogen Ion + CL(14:1(9Z)/18:1(9Z)/18:1(9Z)/20:1(11Z)); enzyme: Cardiolipin synthase (CRD1)
5. CL(14:1(9Z)/18:1(9Z)/18:1(9Z)/20:1(11Z)) => 1-MLCL(0:0/16:0/16:0/16:0); enzyme: Cld1p (N1P9W4)
6. 2-MLCL(16:0/16:0/16:0/0:0) => CL(14:1(9Z)/18:1(9Z)/18:1(9Z)/20:1(11Z)); enzyme: Taz1p (N1NWI7)